One subsystem of Vibrio-natriegens-CCUG16371-LB-M9 (27410/27410-2020-group-project-group-7_vibrio-natriegens), a genome-scale metabolic model of Vibrio natriegens: 5 reactions and 6 genes.
The model file names no subsystems; reactions are grouped by the subsystem or pathway that their identifiers have in BiGG, VMH, KEGG or MetaCyc, so a group may be only a fragment of its pathway.

1. Lacaldehyde reductase (R-propane-1,2-diol forming), EC 1.1.1.77
   H+ + D-Lactaldehyde + NADH <=> (R)-Propane-1,2-diol + NAD+  (cytosol)
   Genes: WP_065303826.1

2. Methylglyoxal synthase, EC 4.2.3.3
   Dihydroxyacetone phosphate => Methylglyoxal + Phosphate  (cytosol)
   Genes: WP_014234063.1 (can also be spontaneous)

3. Aldose reductase (methylglyoxal), EC 1.1.1.-
   H+ + Methylglyoxal + NADPH => Acetol + NADP+  (cytosol)
   Genes: WP_065303425.1

4. Lactoylglutathione lyase, EC 4.4.1.5
   Reduced glutathione + Methylglyoxal => (R)-S-Lactoylglutathione  (cytosol)
   Genes: WP_020333450.1 or WP_065302660.1

5. Hydroxyacylglutathione hydrolase, EC 3.1.2.6
   H2O + (R)-S-Lactoylglutathione => Reduced glutathione + H+ + D-Lactate  (cytosol)
   Genes: WP_065302764.1

Subsystem: Methylglyoxal Metabolism